One subsystem of bg11-EX_photon_e:478.046-control_7h_30Context_Model (extrevaro/e-merlin), a genome-scale metabolic model of an organism or community that the file does not name: 7 reactions and 5 genes.
The model file names no subsystems; reactions are grouped by the subsystem or pathway that their identifiers have in BiGG, VMH, KEGG or MetaCyc, so a group may be only a fragment of its pathway.

1. Homogenitisate phytyltransferase, EC 2.5.1.115
   Homogentisate C8H7O4 + H+ + Phytyl diphosphate → CO2 + Diphosphate + 2-Methyl-6-phytylquinol  (cytosol)
   Genes: SGL_RS08065

2. 2-methyl-6-phytylbenzoquinone methyltransferase, EC 2.1.1.295
   S-Adenosyl-L-methionine + 2-Methyl-6-phytylquinol ⇌ H+ + S-Adenosyl-L-homocysteine + 2,3-Dimethyl-5-phytylquinol  (cytosol)
   Genes: SGL_RS11800

3. Tocopherol cyclase (g), EC 5.5.1.24
   2,3-Dimethyl-5-phytylquinol ⇌ Gamma-Tocopherol  (cytosol)
   Genes: SGL_RS08070

4. Tocopherol O-methyltransferase, EC 2.1.1.95
   S-Adenosyl-L-methionine + Gamma-Tocopherol ⇌ H+ + S-Adenosyl-L-homocysteine + Alpha-Tocopherol  (cytosol)
   Genes: SGL_RS15350

5. Tocopherol O-methyltransferase(2), EC 2.1.1.95
   S-Adenosyl-L-methionine + Delta-Tocopherol ⇌ H+ + S-Adenosyl-L-homocysteine + Beta-Tocopherol  (cytosol)
   Genes: SGL_RS15350

6. Tocopherol cyclase (d), EC 5.5.1.24
   2-Methyl-6-phytylquinol → Delta-Tocopherol  (cytosol)
   Genes: SGL_RS08070

7. 1,4-dihydroxy-2-naphthoate phytyltransferase
   2 Oxidized ferredoxin + Phytyl diphosphate + 1,4-Dihydroxy-2-naphthoate → H+ + CO2 + Diphosphate + 2 Reduced ferredoxin + Demethylphylloquinone  (cytosol)
   Genes: SGL_RS09385

Genes: SGL_RS08065, SGL_RS11800, SGL_RS08070, SGL_RS15350, SGL_RS09385

Subsystem: Ubiquinone and other pterpenoids biosynthesis